E. coli iJR904 (bioasp/meneco-pp): genome-scale metabolic model of an organism or community that the file does not name
File 641.sbml in the GitHub repository bioasp/meneco-pp.

The model has 2295 reactions, 2129 metabolites and 0 genes. Metabolites by compartment: cytosol 1039, periplasm 442, extraorganism 324, boundary 324.
The model file names no subsystems; reactions are grouped by the subsystem or pathway that their identifiers have in BiGG, VMH, KEGG or MetaCyc, so a group may be only a fragment of its pathway.

Subsystems (reactions, genes):
- Transport, Inner Membrane: 285, 0
- Transport, Outer Membrane Porin: 229, 0
- Glycerophospholipid metabolism: 221, 0
- Cofactor and Prosthetic Group Biosynthesis: 194, 0
- Alternate Carbon Metabolism: 178, 0
- Exchange and demand reactions: 154, 0
- Exchange/demand reaction: 144, 0
- Nucleotide Salvage Pathway: 125, 0
- Cell Envelope Biosynthesis: 119, 0
- Inorganic Ion Transport and Metabolism: 97, 0
- Lipopolysaccharide Biosynthesis / Recycling: 62, 0
- Oxidative Phosphorylation: 41, 0
- Transport, Outer Membrane: 40, 0
- Membrane Lipid Metabolism: 38, 0
- Arginine and proline metabolism: 35, 0
- Murein Recycling: 33, 0
- Tyrosine, Tryptophan, and Phenylalanine Metabolism: 22, 0
- Purine and Pyrimidine Biosynthesis: 22, 0
- Glycolysis / Gluconeogenesis: 20, 0
- tRNA charging: 19, 0
- Valine, leucine, and isoleucine metabolism: 15, 0
- Methionine Metabolism: 15, 0
- Threonine and Lysine Metabolism: 15, 0
- Murein Biosynthesis: 15, 0
- Nitrogen metabolism: 14, 0
- Glycine and Serine Metabolism: 14, 0
- Citric Acid Cycle: 12, 0
- Cysteine Metabolism: 11, 0
- Pentose phosphate pathway: 11, 0
- Pyruvate metabolism: 9, 0
- Transport: 8, 0
- Alanine and Aspartate Metabolism: 8, 0
- Histidine metabolism: 8, 0
- Reactions with no subsystem: 8, 0
- Folate Metabolism: 8, 0
- Methylglyoxal Metabolism: 7, 0
- Anaplerotic Reactions: 6, 0
- Transport, periplasmatic: 4, 0
- Glutamate metabolism: 4, 0
- Glyoxylate Metabolism: 4, 0
- Alternate Carbon: 2, 0
- ROS Detoxification: 2, 0
- Respiration: 2, 0
- Glycine, serine, alanine, and threonine metabolism: 2, 0
- Benzoate degradation: 1, 0
- Biomass and maintenance functions: 1, 0
- Glycine, serine and threonine metabolism: 1, 0
- Other Amino Acid Metabolism: 1, 0
- Sulfite metabolism: 1, 0
- Iron uptake and metabolism: 1, 0
- Glutathione metabolism: 1, 0
- Butanoate metabolism: 1, 0
- Ubiquinone and other terpenoid-quinone biosynthesis: 1, 0
- Selenoamino acid metabolism: 1, 0
- Sulfur metabolism: 1, 0
- Cofactor and Prosthetic Group Metabolism: 1, 0
- Nucleotides and nucleic acids: 1, 0